Organism: Homo sapiens
Category: Metabolic

Summary
A triglyceride (TG, triacylglycerol, TAG, or triacylglyceride) is an ester derived from glycerol and three fatty acids. Triglycerides are the main constituents of body fat in humans and other animals, as well as vegetable fat. They are also present in the blood to enable the bidirectional transference of adipose fat and blood glucose from the liver, and are a major component of human skin oils. (Wikipedia) De novo biosynthesis of triglycerides is also known as the phosphatidic acid pathway, and it is mainly associated with the liver and adipose tissue. All membrane-localized enzymes are coloured dark green in the image. First, dihydroxyacetone phosphate (or glycerone phosphate) from glycolysis is used by the cytosolic enzyme glycerol-3-phosphate dehydrogenase [NAD(+)] to synthesize sn-glycerol 3-phosphate. Second, the mitochondrial outer membrane enzyme glycerol-3-phosphate acyltransferase esterifies an acyl-group to the sn-1 position of sn-glycerol 3-phosphate to form 1-acyl-sn-glycerol 3-phosphate (lysophosphatidic acid or LPA). The next three steps are localized to the endoplasmic reticulum membrane. The enzyme 1-acyl-sn-glycerol-3-phosphate acyltransferase converts LPA into phosphatidic acid (1,2-diacyl-sn-glycerol 3-phosphate) by esterifying an acyl-group to the sn-2 position of the glycerol backbone. Next, magnesium-dependent phosphatidate phosphatase catalyzes the conversion of phosphatidic acid into diacylglycerol. Last, the enzyme diacylglycerol O-acyltransferase synthesizes triacylglycerol from diacylglycerol and a fatty acyl-CoA.

Proteins
Glycerol-3-phosphate acyltransferase 1, mitochondrial (GPAM, Q9HCL2); Glycerol-3-phosphate dehydrogenase [NAD(+)], cytoplasmic (GPD1, P21695); 1-acyl-sn-glycerol-3-phosphate acyltransferase alpha (AGPAT1, Q99943); Diacylglycerol O-acyltransferase 1 (DGAT1, O75907); Phosphatidate phosphatase LPIN1 (LPIN1, Q14693)

Metabolites
Coenzyme A; DG(15:0/15:0/0:0); Dihydroxyacetone phosphate; Eicosadienoyl-CoA; Glycerol 3-phosphate; Hydrogen Ion; LPA(15:0/0:0); NAD; NADH; PA(15:0/15:0); Pentadecanoyl-CoA; Phosphate; TG(15:0/15:0/20:2(11Z,14Z)); Water

Reactions
1. NADH + Dihydroxyacetone phosphate + Hydrogen Ion => NAD + Glycerol 3-phosphate; enzyme: Glycerol-3-phosphate dehydrogenase [NAD(+)], cytoplasmic (GPD1)
2. Pentadecanoyl-CoA + Glycerol 3-phosphate => Coenzyme A + LPA(15:0/0:0); enzyme: Glycerol-3-phosphate acyltransferase 1, mitochondrial (GPAM)
3. Pentadecanoyl-CoA + LPA(15:0/0:0) => Coenzyme A + PA(15:0/15:0); enzyme: 1-acyl-sn-glycerol-3-phosphate acyltransferase alpha (AGPAT1)
4. Water + PA(15:0/15:0) => Phosphate + DG(15:0/15:0/0:0); enzyme: Phosphatidate phosphatase LPIN1 (LPIN1)
5. Eicosadienoyl-CoA + DG(15:0/15:0/0:0) => Coenzyme A + TG(15:0/15:0/20:2(11Z,14Z)); enzyme: Diacylglycerol O-acyltransferase 1 (DGAT1)

Linked pathways
Glycolysis via Dihydroxyacetone phosphate

References
PMID 18238778, PMID 21873652, PMID 16214399, PMID 8944226, PMID 24549054, PMID 7772607, PMID 14702039, PMID 17974005

Pathway: De Novo Triacylglycerol Biosynthesis TG(15:0/15:0/20:2(11Z,14Z)) (SMP0032625, PW033525)